temp_beforeGIMME (diCenzo-Lab/011_2023_Soybean_FBA): bja00020
Organism: an organism or community that the file does not name
5 reactions and 14 genes.
The model file names no subsystems; reactions are grouped by the subsystem or pathway that their identifiers have in BiGG, VMH, KEGG or MetaCyc, so a group may be only a fragment of its pathway.

1. Bacteroid_FUM
   Bacteroid_mal__L -> Bacteroid_fum + Bacteroid_h2o  (cytosol)
   Genes: (Bacteroid_bll0286 or Bacteroid_blr6519) and Bacteroid_bll5796

2. Bacteroid_SUCD1
   Bacteroid_fadh2 + Bacteroid_fum -> Bacteroid_fad + Bacteroid_succ  (cytosol)
   Genes: Bacteroid_blr0512 and Bacteroid_blr0513 and Bacteroid_blr0514 and Bacteroid_blr0515

3. Bacteroid_AKGD
   Bacteroid_akg + Bacteroid_coa + Bacteroid_nad -> Bacteroid_co2 + Bacteroid_nadh + Bacteroid_succoa  (cytosol)
   Genes: Bacteroid_bll0452 and Bacteroid_bll0451 and (Bacteroid_bll0449 or Bacteroid_bll4778 or Bacteroid_blr3722 or Bacteroid_blr6334)

4. Bacteroid_ICITOR
   Bacteroid_h + Bacteroid_icit + Bacteroid_nadp -> Bacteroid_nadph + Bacteroid_osucc  (cytosol)
   Genes: Bacteroid_blr5747

5. Bacteroid_OSUCCCOL
   Bacteroid_osucc -> Bacteroid_akg + Bacteroid_co2 + Bacteroid_h  (cytosol)
   Genes: Bacteroid_blr5747